D-Glutamine and D-glutamate metabolism in Gardnerella vaginalis
Subsystem of 2702.98 (emmamglass/bacterialvaginosis_interactions), a genome-scale metabolic model of Gardnerella vaginalis. It holds 3 reactions and 5 genes.
The model file names no subsystems; reactions are grouped by the subsystem or pathway that their identifiers have in BiGG, VMH, KEGG or MetaCyc, so a group may be only a fragment of its pathway.
The model names genes by KEGG entries, such as gvg:HMPREF0421_20475. These are probably homologs, not this organism's own genes.

1. UDP-N-acetylmuramate:L-alanine ligase (ADP-forming) (rxn02286_c), EC 6.3.2.8
   L-Alanine + UDP-MurNAc + ATP -> UDP-N-acetylmuramoyl-L-alanine + ADP + Phosphate + H+  (cytosol)
   Genes: gvg:HMPREF0421_20475 or ndk:I601_2734

2. UDP-N-acetylmuramoyl-L-alanine:D-glutamate ligase(ADP-forming) (rxn02008_c), EC 6.3.2.9
   D-Glutamate + UDP-N-acetylmuramoyl-L-alanine + ATP -> UDP-N-acetylmuramoyl-L-alanyl-D-glutamate + ADP + Phosphate + H+  (cytosol)
   Genes: jli:EXU32_08840 or gvg:HMPREF0421_20472

3. Glutamate Racemase (rxn00193_c), EC 5.1.1.3
   L-Glutamate <-> D-Glutamate  (cytosol)
   Genes: gvg:HMPREF0421_20490

Genes: gvg:HMPREF0421_20475, ndk:I601_2734, jli:EXU32_08840, gvg:HMPREF0421_20472, gvg:HMPREF0421_20490